One subsystem of Path2Models BMID000000142653, a genome-scale metabolic model of Mycobacterium tuberculosis H37Rv: 1 reaction and 3 genes.
The model assigns no subsystems; reactions are grouped by the KEGG pathway of their KEGG reaction, so a group may be only a fragment of its pathway. Arrows are two-way because the pipeline did not curate directions.

reaction | equation | compartment | EC | gene rule | PMID
Acetyl-CoA:carbon-dioxide ligase (ADP-forming) | H(+) + malonyl-CoA(5-) + ADP + phosphate ⇌ acetyl-CoA(4-) + ATP + bicarbonate | intracellular | 6.4.1.2 | RVBD_0904c or RVBD_2501c or RVBD_3285 | -

Subsystem: Tetracycline biosynthesis